One subsystem of Bifidobacterium_18 (cgj-tang/MAMBO_MCMC_run), a genome-scale metabolic model of an organism or community that the file does not name: 9 reactions and 10 genes.
The model file names no subsystems; reactions are grouped by the subsystem or pathway that their identifiers have in BiGG, VMH, KEGG or MetaCyc, so a group may be only a fragment of its pathway.

1. UDPglucose 4-epimerase, EC 5.1.3.2
   UDP-glucose <=> UDP-galactose  (cytosol_0)
   Genes: kb|g.3517.peg.372

2. UDP-D-galactopyranose furanomutase, EC 5.4.99.9
   UDP-galactose <=> UDP-D-galacto-1,4-furanose  (cytosol_0)
   Genes: kb|g.3517.peg.1878

3. UTP:alpha-D-hexose-1-phosphate uridylyltransferase, EC 2.7.7.10
   UTP + D-Galactose 1-phosphate <=> PPi + UDP-galactose  (cytosol_0)
   Genes: kb|g.3517.peg.791

4. rxn03838, EC 3.2.1.22
   H2O + Manninotriose => Galactose + Melibiose  (cytosol_0)
   Genes: (kb|g.3517.peg.2125) or (kb|g.3517.peg.1963) or (kb|g.3517.peg.1149) or (kb|g.3517.peg.1528) or (kb|g.3517.peg.1159)

5. ATP:D-galactose 1-phosphotransferase, EC 2.7.1.6
   ATP + Galactose <=> ADP + D-Galactose 1-phosphate  (cytosol_0)
   Genes: kb|g.3517.peg.647

6. alpha-D-Glucoside glucohydrolase, EC 3.2.1.22
   H2O + Melibiose <=> D-Glucose + Galactose  (cytosol_0)
   Genes: (kb|g.3517.peg.2125) or (kb|g.3517.peg.1963) or (kb|g.3517.peg.1149) or (kb|g.3517.peg.1528) or (kb|g.3517.peg.1159)

7. a-galactosidase (stachyose), EC 3.2.1.22
   H2O + Stachyose => Galactose + Melitose  (cytosol_0)
   Genes: (kb|g.3517.peg.2125) or (kb|g.3517.peg.1963) or (kb|g.3517.peg.1149) or (kb|g.3517.peg.1528) or (kb|g.3517.peg.1159)

8. Raffinose galactohydrolase, EC 3.2.1.22
   H2O + Melitose => Sucrose + Galactose  (cytosol_0)
   Genes: (kb|g.3517.peg.2125) or (kb|g.3517.peg.1963) or (kb|g.3517.peg.1149) or (kb|g.3517.peg.1528) or (kb|g.3517.peg.1159)

9. alpha-D-Glucoside glucohydrolase, EC 3.2.1.10, 3.2.1.20, 3.2.1.48
   H2O + Sucrose => D-Glucose + D-Fructose  (cytosol_0)
   Genes: kb|g.3517.peg.1130

Genes: kb|g.3517.peg.1878, kb|g.3517.peg.791, kb|g.3517.peg.647, kb|g.3517.peg.2125, kb|g.3517.peg.1963, kb|g.3517.peg.1149, kb|g.3517.peg.1528, kb|g.3517.peg.1159, kb|g.3517.peg.1130, kb|g.3517.peg.372

Subsystem: Galactose metabolism